One subsystem of Shewanella_SEED_model (Waschina/gapseqEval), a genome-scale metabolic model of an organism or community that the file does not name: 13 reactions and 14 genes.
The model file names no subsystems; reactions are grouped by the subsystem or pathway that their identifiers have in BiGG, VMH, KEGG or MetaCyc, so a group may be only a fragment of its pathway.

1. CDPglucose 4,6-hydro-lyase, EC 4.2.1.45
   CDP-glucose -> H2O + CDP-4-dehydro-6-deoxy-D-glucose  (cytosol_0)
   Genes: 6666666.524381.peg.95

2. UDP 4 deoxy 4 formamido L arabinose undecaprenyl phosphate 4 deoxy 4 formamido L arabinosyltransferase, EC 2.4.2.-, 2.7.8.30
   H+ + Undecaprenylphosphate + UDP-L-Ara4FN <-> UDP + Undecaprenyl phosphate alpha-L-Ara4FN  (cytosol_0)
   Genes: 6666666.524381.peg.1932

3. N-Acetyl-D-glucosamine 1-phosphate 1,6-phosphomutase, EC 5.4.2.3
   N-Acetyl-D-glucosamine 6-phosphate <-> N-Acetyl-D-glucosamine1-phosphate  (cytosol_0)
   Genes: 6666666.524381.peg.1188

4. UTP:N-acetyl-alpha-D-glucosamine-1-phosphate uridylyltransferase, EC 2.7.7.23
   UTP + N-Acetyl-D-glucosamine1-phosphate <-> PPi + UDP-N-acetylglucosamine  (cytosol_0)
   Genes: (6666666.524381.peg.4621 and 6666666.524381.peg.4621) or 6666666.524381.peg.1459

5. UDP-N-acetyl-D-glucosamine 4-epimerase, EC 5.1.3.2, 5.1.3.7
   UDP-N-acetylglucosamine <-> UDP-N-acetyl-D-galactosamine  (cytosol_0)
   Genes: 6666666.524381.peg.1620 or 6666666.524381.peg.3115

6. Phosphoenolpyruvate UDP N acetyl D glucosamine 1 carboxyvinyl transferase, EC 2.5.1.7
   UDP-N-acetylglucosamine + Phosphoenolpyruvate <-> Phosphate + UDP-N-acetylglucosamine enolpyruvate  (cytosol_0)
   Genes: 6666666.524381.peg.3861

7. UDP-N-acetylmuramate:NADP+ oxidoreductase, EC 1.1.1.158, 1.3.1.98
   NADP + UDP-MurNAc <-> NADPH + H+ + UDP-N-acetylglucosamine enolpyruvate  (cytosol_0)
   Genes: 6666666.524381.peg.203

8. N-Acetyl-D-glucosamine-6-phosphate amidohydrolase, EC 3.5.1.25
   H2O + N-Acetyl-D-glucosamine 6-phosphate <-> Acetate + D-Glucosamine phosphate  (cytosol_0)
   Genes: 6666666.524381.peg.3434

9. D glucosamine 6 phosphate aminohydrolase ketol isomerizing, EC 3.5.99.6
   H2O + D-Glucosamine phosphate -> NH3 + D-fructose-6-phosphate  (cytosol_0)
   Genes: 6666666.524381.peg.3435

10. D-Glucosamine 1-phosphate 1,6-phosphomutase, EC 5.4.2.10
   D-Glucosamine1-phosphate <-> D-Glucosamine phosphate  (cytosol_0)
   Genes: 6666666.524381.peg.1168

11. phosphoenolpyruvate N acetyl D mannosamine C 1 carboxyvinyltransferase phosphate hydrolysing 2 carboxy 2 oxoethyl forming, EC 2.5.1.56, 4.1.3.19
   H2O + Phosphoenolpyruvate + N-Acetyl-D-mannosamine -> Phosphate + Neu5Ac  (cytosol_0)
   Genes: 6666666.524381.peg.3202

12. Acetyl-CoA:D-glucosamine-1-phosphate N-acetyltransferase, EC 2.3.1.157
   Acetyl-CoA + D-Glucosamine1-phosphate -> CoA + H+ + N-Acetyl-D-glucosamine1-phosphate  (cytosol_0)
   Genes: 6666666.524381.peg.4621 and 6666666.524381.peg.4621

13. ATP:D-galacturonate 1-phosphotransferase, EC 2.7.1.44
   ATP + D-Galacturonate <-> ADP + H+ + D-Galacturonate 1-phosphate  (cytosol_0)
   Genes: 6666666.524381.peg.2548

Subsystem: Amino sugar and nucleotide sugar metabolism